Pathway: Biosynthesis of secondary metabolites - Promicromonospora sp. Populi (part 1 of 2)
KEGG pathway prou01110
Organism: Promicromonospora sp. Populi (Prokaryotes > Bacteria > Actinomycetota > Promicromonospora)
Genes are placed on KEGG's reference pathway by orthology. The organism may not use every step.
Only part of this genome's gene assignments is listed here.
Class: Pathway map

Valine/isoleucine biosynthesis, pyruvate => valine / 2-oxobutanoate => isoleucine (module M00019, complete in this genome):
1) Pyruvate <=> (S)-2-Acetolactate. (S)-2-Acetolactate + CO2 <=> 2 Pyruvate (R00226, EC 2.2.1.6). Catalysed by acetolactate synthase I/III small subunit: ilvN (AB1046_11610).
2) (S)-2-Acetolactate <=> 3-Hydroxy-3-methyl-2-oxobutanoic acid (R05071, EC 1.1.1.86). Catalysed by ketol-acid reductoisomerase: ilvC (AB1046_11605).
3) 3-Hydroxy-3-methyl-2-oxobutanoic acid <=> (R)-2,3-Dihydroxy-3-methylbutanoate. (R)-2,3-Dihydroxy-3-methylbutanoate + NADP+ <=> 3-Hydroxy-3-methyl-2-oxobutanoic acid + NADPH + H+ (R04440, EC 1.1.1.86). Catalysed by ketol-acid reductoisomerase: ilvC.
- Alternative to steps 2-3: (S)-2-Acetolactate => (R)-2,3-Dihydroxy-3-methylbutanoate. (R)-2,3-Dihydroxy-3-methylbutanoate + NADP+ <=> (S)-2-Acetolactate + NADPH + H+ (R04439, EC 1.1.1.86). Catalysed by ketol-acid reductoisomerase: ilvC.
4) (R)-2,3-Dihydroxy-3-methylbutanoate <=> 3-Methyl-2-oxobutanoic acid. (R)-2,3-Dihydroxy-3-methylbutanoate <=> 3-Methyl-2-oxobutanoic acid + H2O (R04441, EC 4.2.1.9). Catalysed by dihydroxy-acid dehydratase: ilvD (AB1046_08110), ilvD (AB1046_11680).
5) 3-Methyl-2-oxobutanoic acid <=> L-Valine. Reaction R01214.
6) New starting compound: 2-Oxobutanoate <=> (S)-2-Aceto-2-hydroxybutanoate. Pyruvate + 2-Oxobutanoate <=> (S)-2-Aceto-2-hydroxybutanoate + CO2 (R08648, EC 2.2.1.6). Catalysed by acetolactate synthase I/III small subunit: ilvN.
7) (S)-2-Aceto-2-hydroxybutanoate <=> (R)-3-Hydroxy-3-methyl-2-oxopentanoate (R05069, EC 1.1.1.86). Catalysed by ketol-acid reductoisomerase: ilvC.
8) (R)-3-Hydroxy-3-methyl-2-oxopentanoate <=> (R)-2,3-Dihydroxy-3-methylpentanoate. (R)-2,3-Dihydroxy-3-methylpentanoate + NADP+ <=> (R)-3-Hydroxy-3-methyl-2-oxopentanoate + NADPH + H+ (R05068, EC 1.1.1.86). Catalysed by ketol-acid reductoisomerase: ilvC.
9) (R)-2,3-Dihydroxy-3-methylpentanoate <=> (S)-3-Methyl-2-oxopentanoic acid. (R)-2,3-Dihydroxy-3-methylpentanoate <=> (S)-3-Methyl-2-oxopentanoic acid + H2O (R05070, EC 4.2.1.9). Catalysed by dihydroxy-acid dehydratase: ilvD.
10) (S)-3-Methyl-2-oxopentanoic acid <=> L-Isoleucine. Reaction R02199.

Histidine biosynthesis, PRPP => histidine (module M00026, complete in this genome):
1) 5-Phospho-alpha-D-ribose 1-diphosphate <=> 1-(5-Phospho-D-ribosyl)-ATP. 1-(5-Phospho-D-ribosyl)-ATP + Diphosphate <=> ATP + 5-Phospho-alpha-D-ribose 1-diphosphate (R01071, EC 2.4.2.17). Catalysed by ATP phosphoribosyltransferase: hisG (AB1046_04210).
2) 1-(5-Phospho-D-ribosyl)-ATP <=> Phosphoribosyl-AMP. 1-(5-Phospho-D-ribosyl)-ATP + H2O <=> Phosphoribosyl-AMP + Diphosphate (R04035, EC 3.6.1.31). Catalysed by phosphoribosyl-ATP pyrophosphohydrolase: AB1046_04205.
3) Phosphoribosyl-AMP <=> 5-(5-Phospho-D-ribosylaminoformimino)-1-(5-phosphoribosyl)-imidazole-4-carboxamide. Phosphoribosyl-AMP + H2O <=> 5-(5-Phospho-D-ribosylaminoformimino)-1-(5-phosphoribosyl)-imidazole-4-carboxamide (R04037, EC 3.5.4.19). Catalysed by phosphoribosyl-AMP cyclohydrolase: hisI (AB1046_06190).
4) 5-(5-Phospho-D-ribosylaminoformimino)-1-(5-phosphoribosyl)-imidazole-4-carboxamide <=> N-(5'-Phospho-D-1'-ribulosylformimino)-5-amino-1-(5''-phospho-D-ribosyl)-4-imidazolecarboxamide. Reaction R04640.
5) N-(5'-Phospho-D-1'-ribulosylformimino)-5-amino-1-(5''-phospho-D-ribosyl)-4-imidazolecarboxamide <=> D-erythro-1-(Imidazol-4-yl)glycerol 3-phosphate. N-(5'-Phospho-D-1'-ribulosylformimino)-5-amino-1-(5''-phospho-D-ribosyl)-4-imidazolecarboxamide + L-Glutamine <=> D-erythro-1-(Imidazol-4-yl)glycerol 3-phosphate + 1-(5'-Phosphoribosyl)-5-amino-4-imidazolecarboxamide + L-Glutamate (R04558, EC 4.3.2.10). Catalysed by imidazole glycerol-phosphate synthase subunit HisF: hisF (AB1046_06205); imidazole glycerol-phosphate synthase subunit HisH: hisH (AB1046_01715).
6) D-erythro-1-(Imidazol-4-yl)glycerol 3-phosphate <=> 3-(Imidazol-4-yl)-2-oxopropyl phosphate. D-erythro-1-(Imidazol-4-yl)glycerol 3-phosphate <=> 3-(Imidazol-4-yl)-2-oxopropyl phosphate + H2O (R03457, EC 4.2.1.19). Catalysed by imidazoleglycerol-phosphate dehydratase: hisB (AB1046_01705).
7) 3-(Imidazol-4-yl)-2-oxopropyl phosphate <=> L-Histidinol phosphate. Reaction R03243.
8) L-Histidinol phosphate <=> L-Histidinol. L-Histidinol phosphate + H2O <=> L-Histidinol + Orthophosphate (R03013, EC 3.1.3.15). Catalysed by histidinol-phosphatase: hisN (AB1046_21695).
9) L-Histidinol <=> L-Histidinal. L-Histidinol + NAD+ <=> L-Histidinal + NADH + H+ (R03012, EC 1.1.1.23). Catalysed by histidinol dehydrogenase: hisD (AB1046_01650).
10) L-Histidinal <=> L-Histidine. L-Histidinal + H2O + NAD+ <=> L-Histidine + NADH + H+ (R01163, EC 1.1.1.23). Catalysed by histidinol dehydrogenase: hisD.

C5 isoprenoid biosynthesis, non-mevalonate pathway (module M00096, complete in this genome):
1) D-Glyceraldehyde 3-phosphate + Pyruvate <=> 1-Deoxy-D-xylulose 5-phosphate. Pyruvate + D-Glyceraldehyde 3-phosphate <=> 1-Deoxy-D-xylulose 5-phosphate + CO2 (R05636, EC 2.2.1.7). Catalysed by 1-deoxy-D-xylulose-5-phosphate synthase: dxs (AB1046_07105).
2) 1-Deoxy-D-xylulose 5-phosphate <=> 2-C-Methyl-D-erythritol 4-phosphate. 2-C-Methyl-D-erythritol 4-phosphate + NADP+ <=> 1-Deoxy-D-xylulose 5-phosphate + NADPH + H+ (R05688, EC 1.1.1.267). Catalysed by 1-deoxy-D-xylulose-5-phosphate reductoisomerase: dxr (AB1046_00990).
3) 2-C-Methyl-D-erythritol 4-phosphate <=> 4-(Cytidine 5'-diphospho)-2-C-methyl-D-erythritol. 2-C-Methyl-D-erythritol 4-phosphate + CTP <=> 4-(Cytidine 5'-diphospho)-2-C-methyl-D-erythritol + Diphosphate (R05633, EC 2.7.7.60). Catalysed by 2-C-methyl-D-erythritol 4-phosphate cytidylyltransferase: ispD (AB1046_14190).
4) 4-(Cytidine 5'-diphospho)-2-C-methyl-D-erythritol <=> 2-Phospho-4-(cytidine 5'-diphospho)-2-C-methyl-D-erythritol. 4-(Cytidine 5'-diphospho)-2-C-methyl-D-erythritol + ATP <=> 2-Phospho-4-(cytidine 5'-diphospho)-2-C-methyl-D-erythritol + ADP (R05634, EC 2.7.1.148). Catalysed by 4-diphosphocytidyl-2-C-methyl-D-erythritol kinase: AB1046_13195.
5) 2-Phospho-4-(cytidine 5'-diphospho)-2-C-methyl-D-erythritol <=> 2-C-Methyl-D-erythritol 2,4-cyclodiphosphate. 2-Phospho-4-(cytidine 5'-diphospho)-2-C-methyl-D-erythritol <=> 2-C-Methyl-D-erythritol 2,4-cyclodiphosphate + CMP (R05637, EC 4.6.1.12). Catalysed by 2-C-methyl-D-erythritol 2,4-cyclodiphosphate synthase: ispF (AB1046_14185).
6) 2-C-Methyl-D-erythritol 2,4-cyclodiphosphate <=> 1-Hydroxy-2-methyl-2-butenyl 4-diphosphate. 2-C-Methyl-D-erythritol 2,4-cyclodiphosphate + 2 Reduced ferredoxin <=> 1-Hydroxy-2-methyl-2-butenyl 4-diphosphate + H2O + 2 Oxidized ferredoxin (R08689, EC 1.17.7.1). Catalysed by (E)-4-hydroxy-3-methylbut-2-enyl-diphosphate synthase: ispG (AB1046_01020). Alternatively: 1-Hydroxy-2-methyl-2-butenyl 4-diphosphate + H2O + Oxidized flavodoxin <=> 2-C-Methyl-D-erythritol 2,4-cyclodiphosphate + Reduced flavodoxin (R10859, EC 1.17.7.3). Catalysed by (E)-4-hydroxy-3-methylbut-2-enyl-diphosphate synthase: ispG.
7) 1-Hydroxy-2-methyl-2-butenyl 4-diphosphate <=> Isopentenyl diphosphate. Reaction R05884.
8) Isopentenyl diphosphate <=> Dimethylallyl diphosphate (R01123, EC 5.3.3.2). Catalysed by isopentenyl-diphosphate Delta-isomerase: idi (AB1046_09630).

Glyoxylate cycle (module M00012, complete in this genome):
1) Acetyl-CoA + Oxaloacetate <=> Citrate. Reaction R00351.
2) Citrate <=> cis-Aconitate. Citrate <=> cis-Aconitate + H2O (R01325, EC 4.2.1.3). Catalysed by aconitate hydratase A / 2-methylisocitrate dehydratase: acnA (AB1046_07185).
3) cis-Aconitate <=> Isocitrate. Isocitrate <=> cis-Aconitate + H2O (R01900, EC 4.2.1.3). Catalysed by aconitate hydratase A / 2-methylisocitrate dehydratase: acnA.
4) Isocitrate <=> Glyoxylate. Isocitrate <=> Succinate + Glyoxylate (R00479, EC 4.1.3.1). Catalysed by isocitrate/methylisocitrate lyase: aceA (AB1046_21860).
5) Acetyl-CoA + Glyoxylate <=> (S)-Malate. (S)-Malate + CoA <=> Acetyl-CoA + H2O + Glyoxylate (R00472, EC 2.3.3.9). Catalysed by malate synthase: aceB (AB1046_02045), aceB (AB1046_21855).
6) (S)-Malate <=> Oxaloacetate. Reaction R00342.

dTDP-L-Rha biosynthesis, Glc-1P => dTDP-L-Rha (module M00793, complete in this genome):
1) D-Glucose 1-phosphate <=> dTDP-glucose. dTTP + D-Glucose 1-phosphate <=> Diphosphate + dTDP-glucose (R02328, EC 2.7.7.24). Catalysed by glucose-1-phosphate thymidylyltransferase: rfbA (AB1046_22290).
2) dTDP-glucose <=> dTDP-4-oxo-6-deoxy-D-glucose. dTDP-glucose <=> dTDP-4-oxo-6-deoxy-D-glucose + H2O (R06513, EC 4.2.1.46). Catalysed by dTDP-glucose 4,6-dehydratase: rfbB (AB1046_22275).
3) dTDP-4-oxo-6-deoxy-D-glucose <=> dTDP-4-dehydro-beta-L-rhamnose (R06514, EC 5.1.3.13). Catalysed by dTDP-4-dehydrorhamnose 3,5-epimerase: rfbC (AB1046_22280).
4) dTDP-4-dehydro-beta-L-rhamnose <=> dTDP-L-rhamnose. dTDP-L-rhamnose + NADP+ <=> dTDP-4-dehydro-beta-L-rhamnose + NADPH + H+ (R02777, EC 1.1.1.133). Catalysed by dTDP-4-dehydrorhamnose reductase: rfbD (AB1046_22285).

Leucine biosynthesis, 2-oxoisovalerate => 2-oxoisocaproate (module M00432, complete in this genome):
1) 3-Methyl-2-oxobutanoic acid + Acetyl-CoA <=> alpha-Isopropylmalate. alpha-Isopropylmalate + CoA <=> Acetyl-CoA + 3-Methyl-2-oxobutanoic acid + H2O (R01213, EC 2.3.3.13). Catalysed by 2-isopropylmalate synthase: leuA (AB1046_10140), cimA (AB1046_11505).
2) alpha-Isopropylmalate <=> (2R,3S)-3-Isopropylmalate. alpha-Isopropylmalate <=> 2-Isopropylmaleate + H2O (R03968, EC 4.2.1.33). Catalysed by 3-isopropylmalate/(R)-2-methylmalate dehydratase large subunit: leuC (AB1046_11260); 3-isopropylmalate/(R)-2-methylmalate dehydratase small subunit: leuD (AB1046_11255). Then: (2R,3S)-3-Isopropylmalate <=> 2-Isopropylmaleate + H2O (R04001, EC 4.2.1.33). Catalysed by 3-isopropylmalate/(R)-2-methylmalate dehydratase large subunit: leuC; 3-isopropylmalate/(R)-2-methylmalate dehydratase small subunit: leuD.
3) (2R,3S)-3-Isopropylmalate => 4-Methyl-2-oxopentanoate. Reaction R04426 then R01652.

Cysteine biosynthesis, serine => cysteine (module M00021, complete in this genome):
1) L-Serine <=> O-Acetyl-L-serine. L-Serine + Acetyl-CoA <=> O-Acetyl-L-serine + CoA (R00586, EC 2.3.1.30). Catalysed by serine O-acetyltransferase: epsC (AB1046_23295).
2) O-Acetyl-L-serine + Hydrogen sulfide <=> L-Cysteine. O-Acetyl-L-serine + Hydrogen sulfide <=> L-Cysteine + Acetate (R00897, EC 2.5.1.47). Catalysed by cysteine synthase: cysK (AB1046_23300).

Siroheme biosynthesis, glutamyl-tRNA => siroheme (module M00846, partly present):
1) L-Glutamyl-tRNA(Glu) <=> (S)-4-Amino-5-oxopentanoate. Reaction R04109.
2) (S)-4-Amino-5-oxopentanoate <=> 5-Aminolevulinate. 5-Aminolevulinate <=> (S)-4-Amino-5-oxopentanoate (R02272, EC 5.4.3.8). Catalysed by glutamate-1-semialdehyde 2,1-aminomutase: hemL (AB1046_17405).
3) 5-Aminolevulinate <=> Porphobilinogen. 2 5-Aminolevulinate <=> Porphobilinogen + 2 H2O (R00036, EC 4.2.1.24). Catalysed by porphobilinogen synthase: hemB (AB1046_17410).
4) Porphobilinogen <=> Hydroxymethylbilane. 4 Porphobilinogen + H2O <=> Hydroxymethylbilane + 4 Ammonia (R00084, EC 2.5.1.61). Catalysed by hydroxymethylbilane synthase: hemC (AB1046_17420).
5) Hydroxymethylbilane <=> Uroporphyrinogen III. Reaction R03165.
6) Uroporphyrinogen III <=> Precorrin 2. 2 S-Adenosyl-L-methionine + Uroporphyrinogen III <=> 2 S-Adenosyl-L-homocysteine + Precorrin 2 (R03194, EC 2.1.1.107). Catalysed by uroporphyrin-III C-methyltransferase / precorrin-2 dehydrogenase / sirohydrochlorin ferrochelatase: cobA (AB1046_18290), cobA (AB1046_20325).
7) Precorrin 2 <=> Sirohydrochlorin. Precorrin 2 + NAD+ <=> Sirohydrochlorin + NADH + H+ (R03947, EC 1.3.1.76). Catalysed by uroporphyrin-III C-methyltransferase / precorrin-2 dehydrogenase / sirohydrochlorin ferrochelatase: cobA.
8) Sirohydrochlorin <=> Siroheme. Siroheme + 2 H+ <=> Fe2+ + Sirohydrochlorin (R02864, EC 4.99.1.4). Catalysed by uroporphyrin-III C-methyltransferase / precorrin-2 dehydrogenase / sirohydrochlorin ferrochelatase: cobA.

Lysine biosynthesis, DAP aminotransferase pathway, aspartate => lysine (module M00527, partly present):
1) L-Aspartate <=> 4-Phospho-L-aspartate. Reaction R00480.
2) 4-Phospho-L-aspartate <=> L-Aspartate 4-semialdehyde. Reaction R02291.
3) L-Aspartate 4-semialdehyde <=> (2S,4S)-4-Hydroxy-2,3,4,5-tetrahydrodipicolinate. L-Aspartate 4-semialdehyde + Pyruvate <=> (2S,4S)-4-Hydroxy-2,3,4,5-tetrahydrodipicolinate + H2O (R10147, EC 4.3.3.7). Catalysed by 4-hydroxy-tetrahydrodipicolinate synthase: dapA (AB1046_01140), AB1046_04815.
4) (2S,4S)-4-Hydroxy-2,3,4,5-tetrahydrodipicolinate <=> 2,3,4,5-Tetrahydrodipicolinate. 2,3,4,5-Tetrahydrodipicolinate + NAD+ + H2O <=> (2S,4S)-4-Hydroxy-2,3,4,5-tetrahydrodipicolinate + NADH + H+ (R04198, EC 1.17.1.8). Catalysed by 4-hydroxy-tetrahydrodipicolinate reductase: dapB (AB1046_01110). Alternatively: 2,3,4,5-Tetrahydrodipicolinate + NADP+ + H2O <=> (2S,4S)-4-Hydroxy-2,3,4,5-tetrahydrodipicolinate + NADPH + H+ (R04199, EC 1.17.1.8). Catalysed by 4-hydroxy-tetrahydrodipicolinate reductase: dapB.
5) 2,3,4,5-Tetrahydrodipicolinate <=> LL-2,6-Diaminoheptanedioate. Reaction R07613.
6) LL-2,6-Diaminoheptanedioate <=> meso-2,6-Diaminoheptanedioate (R02735, EC 5.1.1.7). Catalysed by diaminopimelate epimerase: dapF (AB1046_01270).
7) meso-2,6-Diaminoheptanedioate <=> L-Lysine. meso-2,6-Diaminoheptanedioate <=> L-Lysine + CO2 (R00451, EC 4.1.1.20). Catalysed by diaminopimelate decarboxylase: lysA (AB1046_21845).

Heme biosynthesis, plants and bacteria, glutamate => heme (module M00121, partly present):
1) L-Glutamate <=> L-Glutamyl-tRNA(Glu). tRNA(Glu) + L-Glutamate + ATP <=> L-Glutamyl-tRNA(Glu) + Diphosphate + AMP (R05578, EC 6.1.1.17). Catalysed by glutamyl-tRNA synthetase: gltX (AB1046_11305).
2) L-Glutamyl-tRNA(Glu) <=> (S)-4-Amino-5-oxopentanoate. Reaction R04109.
3) (S)-4-Amino-5-oxopentanoate <=> 5-Aminolevulinate. Reaction R02272 (hemL), as in step 2 of module M00846.
4) 5-Aminolevulinate <=> Porphobilinogen. Reaction R00036 (hemB), as in step 3 of module M00846.
5) Porphobilinogen <=> Hydroxymethylbilane. Reaction R00084 (hemC), as in step 4 of module M00846.
6) Hydroxymethylbilane <=> Uroporphyrinogen III. Reaction R03165.
7) Uroporphyrinogen III <=> Coproporphyrinogen III. Uroporphyrinogen III <=> Coproporphyrinogen III + 4 CO2 (R03197, EC 4.1.1.37). Catalysed by uroporphyrinogen decarboxylase: hemE (AB1046_17430).
8) Coproporphyrinogen III <=> Protoporphyrinogen IX. Reaction R03220 or R06895.
9) Protoporphyrinogen IX => Protoporphyrin. Reaction R03222 or R09489 or R12605.
10) Protoporphyrin <=> Heme. Reaction R00310.

Ornithine-ammonia cycle (module M00978, partly present):
1) Ammonia <=> L-Glutamine. ATP + L-Glutamate + Ammonia <=> ADP + Orthophosphate + L-Glutamine (R00253, EC 6.3.1.2). Catalysed by glutamine synthetase: glnA (AB1046_08685), glnA (AB1046_08800).
2) L-Glutamine <=> Carbamoyl phosphate. 2 ATP + L-Glutamine + HCO3- + H2O <=> 2 ADP + Orthophosphate + L-Glutamate + Carbamoyl phosphate (R00575, EC 6.3.5.5). Catalysed by carbamoyl-phosphate synthase large subunit: carB (AB1046_04090).
3) Carbamoyl phosphate <=> L-Citrulline. Carbamoyl phosphate + L-Ornithine <=> Orthophosphate + L-Citrulline (R01398, EC 2.1.3.3). Catalysed by ornithine carbamoyltransferase: argF (AB1046_01960).
4) L-Citrulline <=> N-(L-Arginino)succinate. Reaction R01954.
5) N-(L-Arginino)succinate <=> L-Arginine. N-(L-Arginino)succinate <=> Fumarate + L-Arginine (R01086, EC 4.3.2.1). Catalysed by argininosuccinate lyase: argH (AB1046_01975).
6) L-Arginine <=> CO2 + Ammonia. L-Arginine + 2 H2O <=> L-Ornithine + CO2 + 2 Ammonia (R13308, EC 3.5.3.27). Catalysed by arginine dihydrolase: ddaH (AB1046_21345).

Pantothenate biosynthesis, valine/L-aspartate => pantothenate (module M00119, partly present):
1) L-Valine <=> 3-Methyl-2-oxobutanoic acid. Reaction R01214.
2) 3-Methyl-2-oxobutanoic acid <=> 2-Dehydropantoate. 5,10-Methylenetetrahydrofolate + 3-Methyl-2-oxobutanoic acid + H2O <=> Tetrahydrofolate + 2-Dehydropantoate (R01226, EC 2.1.2.11). Catalysed by 3-methyl-2-oxobutanoate hydroxymethyltransferase: panB (AB1046_08805).
3) 2-Dehydropantoate <=> (R)-Pantoate. Reaction R02472.
4) New starting compound: L-Aspartate <=> beta-Alanine. L-Aspartate <=> beta-Alanine + CO2 (R00489, EC 4.1.1.11). Catalysed by aspartate 1-decarboxylase: panD (AB1046_14315).
5) (R)-Pantoate + beta-Alanine <=> Pantothenate. ATP + (R)-Pantoate + beta-Alanine <=> AMP + Diphosphate + Pantothenate (R02473, EC 6.3.2.1). Catalysed by pantoate--beta-alanine ligase: panC (AB1046_14320).

Trehalose biosynthesis, D-glucose-1P => trehalose (module M00565, partly present):
1) D-Glucose 1-phosphate <=> ADP-glucose. ATP + D-Glucose 1-phosphate <=> Diphosphate + ADP-glucose (R00948, EC 2.7.7.27). Catalysed by glucose-1-phosphate adenylyltransferase: glgC (AB1046_02995).
2) ADP-glucose <=> Amylose. Reaction R02421.
3) Amylose <=> Starch (R02110, EC 2.4.1.18). Catalysed by 1,4-alpha-glucan branching enzyme: glgB (AB1046_11990).
4) Starch <=> Maltodextrin. Starch + n H2O <=> (n+1) Maltodextrin (R11261, EC 3.2.1.68). Catalysed by isoamylase: glgX (AB1046_06970), glgX (AB1046_11860).
5) Maltodextrin <=> 1-alpha-D-[(1->4)-alpha-D-Glucosyl](n-1)-alpha-D-glucopyranoside. Reaction R01824.
6) 1-alpha-D-[(1->4)-alpha-D-Glucosyl](n-1)-alpha-D-glucopyranoside <=> alpha,alpha-Trehalose. Reaction R11256.

Further reactions:
- 3-Oxo-OPC8-CoA <=> OPC6-CoA. OPC6-CoA + Acetyl-CoA <=> CoA + 3-Oxo-OPC8-CoA (R07891, EC 2.3.1.16). Catalysed by acetyl-CoA acyltransferase: AB1046_07025.
- 3-Oxo-OPC6-CoA <=> OPC4-CoA. OPC4-CoA + Acetyl-CoA <=> CoA + 3-Oxo-OPC6-CoA (R07895, EC 2.3.1.16). Catalysed by acetyl-CoA acyltransferase: AB1046_07025.
- 3-Oxo-OPC4-CoA <=> (+)-7-Isojasmonic acid CoA. (+)-7-Isojasmonic acid CoA + Acetyl-CoA <=> CoA + 3-Oxo-OPC4-CoA (R07899, EC 2.3.1.16). Catalysed by acetyl-CoA acyltransferase: AB1046_07025.
- Acetyl-CoA <=> Acetoacetyl-CoA. 2 Acetyl-CoA <=> CoA + Acetoacetyl-CoA (R00238, EC 2.3.1.16). Catalysed by acetyl-CoA acyltransferase: AB1046_07025.
- Chorismate <=> Isochorismate (R01717, EC 5.4.4.2). Catalysed by menaquinone-specific isochorismate synthase: AB1046_19370.
- Isochorismate <=> 2-Succinyl-5-enolpyruvyl-6-hydroxy-3-cyclohexene-1-carboxylate. Isochorismate + 2-Oxoglutarate <=> 2-Succinyl-5-enolpyruvyl-6-hydroxy-3-cyclohexene-1-carboxylate + CO2 (R08165, EC 2.2.1.9). Catalysed by 2-succinyl-5-enolpyruvyl-6-hydroxy-3-cyclohexene-1-carboxylate synthase: menD (AB1046_19340).
- Glycolate + Oxygen <=> Glyoxylate + Hydrogen peroxide (R00475, EC 1.1.3.15). Catalysed by glycolate dehydrogenase FAD-linked subunit: AB1046_02050; glycolate dehydrogenase iron-sulfur subunit: glcF (AB1046_02060).
- Hydrogen peroxide <=> Oxygen. 2 Hydrogen peroxide <=> Oxygen + 2 H2O (R00009, EC 1.11.1.6). Catalysed by catalase: AB1046_01860.
- Glycine <=> L-Serine. 5,10-Methylenetetrahydrofolate + Glycine + H2O <=> Tetrahydrofolate + L-Serine (R00945, EC 2.1.2.1). Catalysed by glycine hydroxymethyltransferase: glyA (AB1046_20660).
- Glycine <=> Ammonia. Glycine + Tetrahydrofolate + NAD+ <=> 5,10-Methylenetetrahydrofolate + Ammonia + CO2 + NADH + H+ (R01221, EC 1.4.1.27). Catalysed by glycine cleavage system P protein (glycine dehydrogenase): gcvP (AB1046_16670); dihydrolipoyl dehydrogenase: lpdA (AB1046_08640), lpdA (AB1046_11240); glycine cleavage system T protein (aminomethyltransferase): gcvT (AB1046_16675); glycine cleavage system H protein: gcvH (AB1046_16680).
- GTP <=> 2,5-Diamino-6-(5-phospho-D-ribosylamino)pyrimidin-4(3H)-one. GTP + 4 H2O <=> Formate + 2,5-Diamino-6-(5-phospho-D-ribosylamino)pyrimidin-4(3H)-one + 2 Orthophosphate (R00425, EC 3.5.4.25). Catalysed by 3,4-dihydroxy 2-butanone 4-phosphate synthase / GTP cyclohydrolase II: ribA (AB1046_04190).
- 2,5-Diamino-6-(5-phospho-D-ribosylamino)pyrimidin-4(3H)-one <=> 5-Amino-6-(5'-phosphoribosylamino)uracil. 2,5-Diamino-6-(5-phospho-D-ribosylamino)pyrimidin-4(3H)-one + H2O <=> 5-Amino-6-(5'-phosphoribosylamino)uracil + Ammonia (R03459, EC 3.5.4.26). Catalysed by diaminohydroxyphosphoribosylaminopyrimidine deaminase / 5-amino-6-(5-phosphoribosylamino)uracil reductase: ribD (AB1046_04180).
- 5-Amino-6-(5'-phosphoribosylamino)uracil <=> 5-Amino-6-(5'-phospho-D-ribitylamino)uracil. 5-Amino-6-(5'-phospho-D-ribitylamino)uracil + NADP+ <=> 5-Amino-6-(5'-phosphoribosylamino)uracil + NADPH + H+ (R03458, EC 1.1.1.193). Catalysed by diaminohydroxyphosphoribosylaminopyrimidine deaminase / 5-amino-6-(5-phosphoribosylamino)uracil reductase: ribD.
- D-Ribulose 5-phosphate <=> L-3,4-Dihydroxybutan-2-one 4-phosphate. D-Ribulose 5-phosphate <=> L-3,4-Dihydroxybutan-2-one 4-phosphate + Formate (R07281, EC 4.1.99.12). Catalysed by 3,4-dihydroxy 2-butanone 4-phosphate synthase / GTP cyclohydrolase II: ribA.
- 5-Amino-6-(1-D-ribitylamino)uracil + L-3,4-Dihydroxybutan-2-one 4-phosphate <=> 6,7-Dimethyl-8-(D-ribityl)lumazine. 5-Amino-6-(1-D-ribitylamino)uracil + L-3,4-Dihydroxybutan-2-one 4-phosphate <=> 6,7-Dimethyl-8-(D-ribityl)lumazine + 2 H2O + Orthophosphate (R04457, EC 2.5.1.78). Catalysed by 6,7-dimethyl-8-ribityllumazine synthase: ribH (AB1046_04195).
- Demethylmenaquinol <=> Menaquinol. Demethylmenaquinol + S-Adenosyl-L-methionine <=> Menaquinol + S-Adenosyl-L-homocysteine (R09736, EC 2.1.1.163). Catalysed by demethylmenaquinone methyltransferase / 2-methoxy-6-polyprenyl-1,4-benzoquinol methylase: AB1046_19375.
- 2-Methoxy-6-all-trans-polyprenyl-1,4-benzoquinol <=> 5-Methoxy-2-methyl-3-(all-trans-polyprenyl)benzene-1,4-diol. S-Adenosyl-L-methionine + 2-Methoxy-6-all-trans-polyprenyl-1,4-benzoquinol <=> S-Adenosyl-L-homocysteine + 5-Methoxy-2-methyl-3-(all-trans-polyprenyl)benzene-1,4-diol (R09737, EC 2.1.1.201). Catalysed by demethylmenaquinone methyltransferase / 2-methoxy-6-polyprenyl-1,4-benzoquinol methylase: AB1046_19375.
- D-Fructose 6-phosphate <=> D-Mannose 6-phosphate. D-Mannose 6-phosphate <=> D-Fructose 6-phosphate (R00772, EC 5.3.1.8). Catalysed by mannose-6-phosphate isomerase: manA (AB1046_12480).
- D-Mannose 6-phosphate <=> D-Mannose 1-phosphate (R01818, EC 5.4.2.8). Catalysed by phosphomannomutase: AB1046_22390.
- Indoleglycerol phosphate <=> Indole. Indoleglycerol phosphate <=> Indole + D-Glyceraldehyde 3-phosphate (R02340, EC 4.2.1.20). Catalysed by tryptophan synthase alpha chain: trpA (AB1046_06150).
- L-Methionine <=> S-Adenosyl-L-methionine. Orthophosphate + Diphosphate + S-Adenosyl-L-methionine <=> ATP + L-Methionine + H2O (R00177, EC 2.5.1.6). Catalysed by S-adenosylmethionine synthetase: metK (AB1046_04125).
- 2-Dehydro-3-deoxy-D-arabino-heptonate 7-phosphate <=> 3-Dehydroquinate. 2-Dehydro-3-deoxy-D-arabino-heptonate 7-phosphate <=> 3-Dehydroquinate + Orthophosphate (R03083, EC 4.2.3.4). Catalysed by 3-dehydroquinate synthase: aroB (AB1046_03950).
